One subsystem of AGORA2 Escherichia coli SMS 3 5, a genome-scale metabolic model of Escherichia coli SMS 3 5, version 2.01: 12 reactions and 10 genes.

1. Cytosine Deaminase, EC 3.5.4.1
   cytosine + Water + proton => Ammonium + uracil  (cytosol)
   Genes: ECSMS35_RS01835

2. Pyrimidine-Nucleoside Phosphorylase (Uracil), EC 2.4.2.2, 2.4.2.3
   hydrogenphosphate + Uridine <=> alpha-D-Ribose 1-phosphate + uracil  (cytosol)
   Genes: ECSMS35_RS21215

3. DUTP Diphosphatase, EC 3.6.1.-, 3.6.1.23, 3.6.1.9
   dUTP + Water => dUMP + proton + Diphosphate  (cytosol)
   Genes: ECSMS35_RS20020

4. 5-Nucleotidase (dUMP), EC 3.1.3.5, 3.1.3.89
   dUMP + Water => Deoxyuridine + hydrogenphosphate  (cytosol)
   Genes: (ECSMS35_RS22075 or ECSMS35_RS22090 or ECSMS35_RS02605 or ECSMS35_RS22080) or ECSMS35_RS14510

5. 5-Methylcytosine aminohydrolase, EC 3.5.4.1
   5-Methylcytosine + Water + proton => Ammonium + Thymine  (cytosol)
   Genes: ECSMS35_RS01835

6. Thymidine Phosphorylase, EC 2.4.2.2, 2.4.2.4
   hydrogenphosphate + Thymidine <=> 2-Deoxy-D-ribose 1-phosphate + Thymine  (cytosol)
   Genes: ECSMS35_RS24790

7. 5-Nucleotidase (UMP), EC 3.1.3.5
   Water + UMP => hydrogenphosphate + Uridine  (cytosol)
   Genes: ECSMS35_RS22090 or ECSMS35_RS22075 or ECSMS35_RS22080 or ECSMS35_RS02605

8. 5-Nucleotidase (dCMP), EC 3.1.3.5, 3.1.3.89
   dCMP + Water => Deoxycytidine + hydrogenphosphate  (cytosol)
   Genes: ECSMS35_RS02605 or ECSMS35_RS22080 or ECSMS35_RS22075 or ECSMS35_RS22090

9. Deoxycytidine Deaminase, EC 3.5.4.5
   Deoxycytidine + Water + proton => Deoxyuridine + Ammonium  (cytosol)
   Genes: ECSMS35_RS11620

10. 5-Nucleotidase (CMP), EC 3.1.3.5, 3.1.3.91
   CMP + Water => Cytidine + hydrogenphosphate  (cytosol)
   Genes: ECSMS35_RS22075 or ECSMS35_RS22090 or ECSMS35_RS22080 or ECSMS35_RS02605

11. Cytidine Deaminase, EC 3.5.4.5
   Cytidine + Water + proton => Ammonium + Uridine  (cytosol)
   Genes: ECSMS35_RS11620

12. 5-Nucleotidase (dTMP), EC 3.1.3.35, 3.1.3.5, 3.1.3.89
   dTMP + Water => hydrogenphosphate + Thymidine  (cytosol)
   Genes: ECSMS35_RS22075 or ECSMS35_RS22090 or ECSMS35_RS02605 or ECSMS35_RS22080

Subsystem: Pyrimidine catabolism